EMBL GEMs Anaeroglobus geminatus F0357: Methionine Metabolism
Organism: Anaeroglobus geminatus F0357
9 reactions and 7 genes.
The model file names no subsystems; reactions are grouped by the subsystem or pathway that their identifiers have in BiGG, VMH, KEGG or MetaCyc, so a group may be only a fragment of its pathway.

- L-Cystathionine + H2O → L-Homocysteine + Ammonium + Pyruvate in the cytosol. Cystathionine b-lyase (EC 4.4.1.8), encoded by WP_006790780.1.
- S-Adenosyl-L-homocysteine + H2O ⇌ Adenosine + L-Homocysteine in the cytosol. Adenosylhomocysteinase (EC 3.3.1.1), encoded by WP_006789764.1.
- 5-Methyltetrahydrofolate + L-Homocysteine → H+ + L-Methionine + 5,6,7,8-Tetrahydrofolate in the cytosol. Methionine synthase (EC 2.1.1.13), encoded by WP_006788987.1 or WP_006790344.1.
- ATP + H2O + L-Methionine → S-Adenosyl-L-methionine + Phosphate + Diphosphate in the cytosol. Methionine adenosyltransferase (EC 2.5.1.6), encoded by WP_006789745.1.
- S-Adenosyl-L-methionine + Cytosine ⇌ S-Adenosyl-L-homocysteine + H+ + 5-Methylcytosine in the cytosol. Cytosine 5 methyltransferase (EC 2.1.1.37), no gene assigned.
- Acetyl-CoA + L-Homoserine ⇌ CoA + O Acetyl L homoserine in the cytosol. Homoserine O trans acetylase (EC 2.3.1.31), encoded by WP_006789060.1 or WP_006790062.1.
- Hydrogen sulfide + O Acetyl L homoserine → Acetate + H+ + L-Homocysteine in the cytosol. O acetylhomoserine  thiol  lyase (EC 2.5.1.49), encoded by WP_006789060.1.
- L-Homoserine + Succinyl-CoA → CoA + O-Succinyl-L-homoserine in the cytosol. Homoserine O-succinyltransferase (EC 2.3.1.46), no gene assigned.
- Hydrogen sulfide + O-Succinyl-L-homoserine → H+ + L-Homocysteine + Succinate in the cytosol. O-succinylhomoserine lyase (H2S) (EC 2.5.1.48), encoded by WP_006789060.1.

Genes: WP_006789764.1, WP_006789060.1, WP_006790780.1, WP_006790062.1, WP_006789745.1, WP_006788987.1, WP_006790344.1